Aminoacyl-tRNA biosynthesis - Cardinium endosymbiont of Oedothorax gibbosus
KEGG pathway ceng00970
Organism: Cardinium endosymbiont of Oedothorax gibbosus (Prokaryotes > Bacteria > Bacteroidota > Cardinium)
Derived from the reference map by orthology, which does not show that the pathway is active here.
Only part of this genome's gene assignments is listed here.
Class: Genetic Information Processing > Translation

[Reactions]
- L-Tyrosine => L-Tyrosyl-tRNA(Tyr). ATP + L-Tyrosine + tRNA(Tyr) <=> AMP + Diphosphate + L-Tyrosyl-tRNA(Tyr) (R02918, EC 6.1.1.1). Catalysed by tyrosyl-tRNA synthetase: tyrS (CAOE_0612).
- L-Alanine => L-Alanyl-tRNA. ATP + L-Alanine + tRNA(Ala) <=> AMP + Diphosphate + L-Alanyl-tRNA (R03038, EC 6.1.1.7). Catalysed by alanyl-tRNA synthetase: alaS (CAOE_0667).
- L-Arginine => L-Arginyl-tRNA(Arg). ATP + L-Arginine + tRNA(Arg) <=> AMP + Diphosphate + L-Arginyl-tRNA(Arg) (R03646, EC 6.1.1.19). Catalysed by arginyl-tRNA synthetase: argS (CAOE_0889).
- L-Asparagine => L-Asparaginyl-tRNA(Asn). ATP + L-Asparagine + tRNA(Asn) <=> AMP + Diphosphate + L-Asparaginyl-tRNA(Asn) (R03648, EC 6.1.1.22). Catalysed by asparaginyl-tRNA synthetase: asnS (CAOE_0647).
- L-Asparaginyl-tRNA(Asn) => L-Aspartyl-tRNA(Asn). L-Asparaginyl-tRNA(Asn) + L-Glutamate + Orthophosphate + ADP <=> L-Aspartyl-tRNA(Asn) + L-Glutamine + ATP + H2O (R04212, EC 6.3.5.6). Catalysed by aspartyl-tRNA(Asn)/glutamyl-tRNA(Gln) amidotransferase subunit A: gatA (CAOE_0685); aspartyl-tRNA(Asn)/glutamyl-tRNA(Gln) amidotransferase subunit B: gatB (CAOE_0888); aspartyl-tRNA(Asn)/glutamyl-tRNA(Gln) amidotransferase subunit C: CAOE_0372.
- L-Cysteine => L-Cysteinyl-tRNA(Cys). ATP + L-Cysteine + tRNA(Cys) <=> AMP + Diphosphate + L-Cysteinyl-tRNA(Cys) (R03650, EC 6.1.1.16). Catalysed by cysteinyl-tRNA synthetase: cysS (CAOE_0274).
- Glutaminyl-tRNA => L-Glutamyl-tRNA(Gln). Glutaminyl-tRNA + L-Glutamate + Orthophosphate + ADP <=> L-Glutamyl-tRNA(Gln) + L-Glutamine + ATP + H2O (R03905, EC 6.3.5.7). Catalysed by aspartyl-tRNA(Asn)/glutamyl-tRNA(Gln) amidotransferase subunit A: gatA; aspartyl-tRNA(Asn)/glutamyl-tRNA(Gln) amidotransferase subunit B: gatB; aspartyl-tRNA(Asn)/glutamyl-tRNA(Gln) amidotransferase subunit C: CAOE_0372.
- Glycine => Glycyl-tRNA(Gly). ATP + Glycine + tRNA(Gly) <=> AMP + Diphosphate + Glycyl-tRNA(Gly) (R03654, EC 6.1.1.14). Catalysed by glycyl-tRNA synthetase: glyQS (CAOE_0266).
- L-Histidine => L-Histidyl-tRNA(His). ATP + L-Histidine + tRNA(His) <=> AMP + Diphosphate + L-Histidyl-tRNA(His) (R03655, EC 6.1.1.21). Catalysed by histidyl-tRNA synthetase: hisS (CAOE_0942).
- L-Isoleucine => L-Isoleucyl-tRNA(Ile). ATP + L-Isoleucine + tRNA(Ile) <=> AMP + Diphosphate + L-Isoleucyl-tRNA(Ile) (R03656, EC 6.1.1.5). Catalysed by isoleucyl-tRNA synthetase: ileS (CAOE_0809).
- L-Leucine => L-Leucyl-tRNA. ATP + L-Leucine + tRNA(Leu) <=> AMP + Diphosphate + L-Leucyl-tRNA (R03657, EC 6.1.1.4). Catalysed by leucyl-tRNA synthetase: leuS (CAOE_0527).
- L-Lysine => L-Lysyl-tRNA. ATP + L-Lysine + tRNA(Lys) <=> AMP + Diphosphate + L-Lysyl-tRNA (R03658, EC 6.1.1.6). Catalysed by lysyl-tRNA synthetase, class II: lysS (CAOE_0416).
- L-Methionine => L-Methionyl-tRNA. ATP + L-Methionine + tRNA(Met) <=> AMP + Diphosphate + L-Methionyl-tRNA (R03659, EC 6.1.1.10). Catalysed by methionyl-tRNA synthetase: metG (CAOE_0124).
- L-Phenylalanine => L-Phenylalanyl-tRNA(Phe). ATP + L-Phenylalanine + tRNA(Phe) <=> AMP + Diphosphate + L-Phenylalanyl-tRNA(Phe) (R03660, EC 6.1.1.20). Catalysed by phenylalanyl-tRNA synthetase alpha chain: pheS (CAOE_0210); phenylalanyl-tRNA synthetase beta chain: pheT (CAOE_0047).
- L-Proline => L-Prolyl-tRNA(Pro). ATP + L-Proline + tRNA(Pro) <=> AMP + Diphosphate + L-Prolyl-tRNA(Pro) (R03661, EC 6.1.1.15). Catalysed by prolyl-tRNA synthetase: proS (CAOE_0824).
- L-Serine => L-Seryl-tRNA(Ser). ATP + L-Serine + tRNA(Ser) <=> AMP + Diphosphate + L-Seryl-tRNA(Ser) (R03662, EC 6.1.1.11). Catalysed by seryl-tRNA synthetase: serS (CAOE_0699).
- L-Threonine => L-Threonyl-tRNA(Thr). ATP + L-Threonine + tRNA(Thr) <=> AMP + Diphosphate + L-Threonyl-tRNA(Thr) (R03663, EC 6.1.1.3). Catalysed by threonyl-tRNA synthetase: thrS (CAOE_0221).
- L-Tryptophan => L-Tryptophanyl-tRNA(Trp). ATP + L-Tryptophan + tRNA(Trp) <=> AMP + Diphosphate + L-Tryptophanyl-tRNA(Trp) (R03664, EC 6.1.1.2). Catalysed by tryptophanyl-tRNA synthetase: trpS (CAOE_0626).
- L-Valine => L-Valyl-tRNA(Val). ATP + L-Valine + tRNA(Val) <=> AMP + Diphosphate + L-Valyl-tRNA(Val) (R03665, EC 6.1.1.9). Catalysed by valyl-tRNA synthetase: valS (CAOE_0113).
- L-Aspartate => L-Aspartyl-tRNA(Asp). tRNA(Asp) + L-Aspartate + ATP <=> L-Aspartyl-tRNA(Asp) + Diphosphate + AMP (R05577, EC 6.1.1.12). Catalysed by aspartyl-tRNA synthetase: aspS (CAOE_0520).
- L-Glutamate => L-Glutamyl-tRNA(Glu). tRNA(Glu) + L-Glutamate + ATP <=> L-Glutamyl-tRNA(Glu) + Diphosphate + AMP (R05578, EC 6.1.1.17). Catalysed by glutamyl-tRNA synthetase: gltX (CAOE_0127).
- L-Serine => L-Seryl-tRNA(Sec). ATP + L-Serine + tRNA(Sec) <=> AMP + Diphosphate + L-Seryl-tRNA(Sec) (R08218, EC 6.1.1.11). Catalysed by seryl-tRNA synthetase: serS.

[Other genes on the map]
- trnN (CAOE_0021): tRNA Asn [K14220]
- trnD (CAOE_0139): tRNA Asp [K14221]
- trnC (CAOE_0147): tRNA Cys [K14222]
- trnQ (CAOE_0324): tRNA Gln [K14223]
- trnE (CAOE_0489): tRNA Glu [K14224]
- trnH (CAOE_0422): tRNA His [K14226]
- trnI (CAOE_0678): tRNA Ile [K14227]
- trnF (CAOE_0246): tRNA Phe [K14231]
- trnP (CAOE_0118): tRNA Pro [K14232]
- trnW (CAOE_0657): tRNA Trp [K14235]
- trnY (CAOE_0661): tRNA Tyr [K14236]
